Tyrosine metabolism in Gardnerella vaginalis
Subsystem of 2702.191 (emmamglass/bacterialvaginosis_interactions), a genome-scale metabolic model of Gardnerella vaginalis. It holds 5 reactions and 5 genes.
The model file names no subsystems; reactions are grouped by the subsystem or pathway that their identifiers have in BiGG, VMH, KEGG or MetaCyc, so a group may be only a fragment of its pathway.
Identifiers like nop:Nos7524_1812 are KEGG genes, often of other species, which seem to stand in for this genome's matching genes.

reaction | equation | compartment | EC | gene rule | PMID
3-(4-Hydroxyphenyl)pyruvate keto-enol-isomerase | p-hydroxyphenylpyruvate => 4-Hydroxy-enol-phenylpyruvate | cytosol | 5.3.2.1 | nop:Nos7524_1812 | -
3,4-Dihydroxyphenylglycolaldehyde Reductase | 3,4-Dihydroxymandelaldehyde + NADH + H+ <=> 3,4-Dihydroxyphenylethyleneglycol + NAD | cytosol | 1.1.1.1 | gvg:HMPREF0421_20841 or gvg:HMPREF0421_21285 | -
5-Oxopent-3-ene-1,2,5-tricarboxylate carboxy-lyase | 5-Carboxy-2-oxohept-3-enedioate + H+ => 2-Hydroxyhepta-2,4-dienedioate + CO2 | cytosol | 4.1.1.68 | aad:TC41_0457 | -
rxn02885 | 2-Oxohept-3-enedioate <=> 2-Hydroxyhepta-2,4-dienedioate | cytosol | 5.3.2.M1, 5.3.3.- | aad:TC41_0457 | -
3,4-Dihydroxy-L-Phenylalanine:Oxygen 4,5-Oxidoreductase (Recyclizing) | L-Dopa + O2 => 4-(L-Alanin-3-yl)-2-hydroxy-cis,cis-muconate 6-semialdehyde + H+ | cytosol | 1.13.11.-, 1.13.11.29 | mtv:RVBD_0781 | -

Genes: nop:Nos7524_1812, gvg:HMPREF0421_20841, gvg:HMPREF0421_21285, aad:TC41_0457, mtv:RVBD_0781